One subsystem of Path2Models BMID000000142173, a genome-scale metabolic model of Riemerella anatipestifer RA-CH-2: 3 reactions and 2 genes.
The model assigns no subsystems; reactions are grouped by the KEGG pathway of their KEGG reaction, so a group may be only a fragment of its pathway. Arrows are two-way because the pipeline did not curate directions.

1. L-Valine:2-oxoglutarate aminotransferase, EC 2.6.1.42, 2.6.1.6
   3-methyl-2-oxobutanoate + L-glutamate <-> L-valine zwitterion + 2-oxoglutarate  (intracellular)
   Genes: G148_1055 or G148_1877

2. L-Isoleucine:2-oxoglutarate aminotransferase, EC 2.6.1.42, 2.6.1.67
   2-oxoglutarate + L-isoleucine zwitterion <-> (S)-3-methyl-2-oxovalerate + L-glutamate  (intracellular)
   Genes: G148_1055 or G148_1877

3. L-Leucine:2-oxoglutarate aminotransferase, EC 2.6.1.42, 2.6.1.6, 2.6.1.67
   4-methyl-2-oxopentanoate + L-glutamate <-> L-leucine zwitterion + 2-oxoglutarate  (intracellular)
   Genes: G148_1055 or G148_1877

Genes: G148_1055, G148_1877

Subsystem: Glucosinolate biosynthesis